Pentose and glucuronate interconversions in Enterococcus faecium (strain Aus0004)
Subsystem of Path2Models BMID000000141712, a genome-scale metabolic model of Enterococcus faecium (strain Aus0004). It holds 16 reactions and 16 genes.
The model assigns no subsystems; reactions are grouped by the KEGG pathway of their KEGG reaction, so a group may be only a fragment of its pathway. Arrows are two-way because the pipeline did not curate directions.

reaction | equation | compartment | EC | gene rule | PMID
D-Ribulose-5-phosphate 3-epimerase | D-xylulose 5-phosphate(2-) <-> D-ribulose 5-phosphate(2-) | intracellular | 5.1.3.1 | EFAU004_02616 | -
3-dehydro-L-gulonate-6-phosphate carboxy-lyase | H(+) + 3-dehydro-L-gulonate 6-phosphate <-> L-xylulose 5-phosphate(2-) + CO(2) | intracellular | 4.1.1.85 | EFAU004_01269 | -
L-ribulose-5-phosphate 3-epimerase | L-xylulose 5-phosphate(2-) <-> L-ribulose 5-phosphate(2-) | intracellular | 5.-.-.-, 5.1.3.1, 5.1.3.22 | EFAU004_01268 | -
L-ribulose-5-phosphate 4-epimerase | D-xylulose 5-phosphate(2-) <-> L-ribulose 5-phosphate(2-) | intracellular | 5.1.3.4 | EFAU004_01267 | -
L-Arabinose aldose-ketose-isomerase | L-arabinopyranose <-> L-Ribulose | intracellular | 5.3.1.4 | EFAU004_02339 | -
UTP:alpha-D-glucose-1-phosphate uridylyltransferase | H(+) + diphosphate(3-) + UDP-D-glucose(2-) <-> H(+) + UTP (3-) + alpha-D-glucose 1-phosphate(2-) | intracellular | 2.7.7.9 | EFAU004_02021 | -
D-glucuronate aldose-ketose-isomerase | D-glucopyranuronate <-> D-fructuronate | intracellular | 5.3.1.12 | EFAU004_02548 | -
D-Mannonate:NAD+ 5-oxidoreductase | H(+) + NADH(2-) + D-fructuronate <-> D-mannonate + NAD(+) | intracellular | 1.1.1.57 | EFAU004_00877 | -
D-mannonate hydro-lyase | H2O + 2-dehydro-3-deoxy-D-gluconate <-> D-mannonate | intracellular | 4.2.1.8 | EFAU004_00878 or EFAU004_01494 | -
D-Altronate:NAD+ 3-oxidoreductase | H(+) + NADH(2-) + D-Tagaturonate <-> D-altronate + NAD(+) | intracellular | 1.1.1.57, 1.1.1.58 | EFAU004_02546 | -
D-altronate hydro-lyase (2-dehydro-3-deoxy-D-gluconate-forming) | H2O + 2-dehydro-3-deoxy-D-gluconate <-> D-altronate | intracellular | 4.2.1.7 | EFAU004_02547 | -
D-Galacturonate aldose-ketose-isomerase | D-Tagaturonate <-> alpha-D-galacturonate | intracellular | 5.3.1.12 | EFAU004_02548 | -
Pectin pectylhydrolase | H2O + a pectin <-> methanol + Pectate | intracellular | 3.1.1.11 | EFAU004_02536 | -
5-Dehydro-4-deoxy-D-glucuronate ketol-isomerase | 5-dehydro-4-deoxy-D-glucuronate <-> 3-deoxy-D-glycero-hexo-2,5-diulosonate | intracellular | 5.3.1.17 | EFAU004_00255 | -
ATP:L-xylulose 1-phosphotransferase | ATP + L-Xylulose <-> ADP + L-Xylulose 1-phosphate | intracellular | 2.7.1.5 | EFAU004_00247 | -
L-xylulose 1-phosphate glycolaldehyde-lyase (glycerone-phosphate-forming) | H(+) + glycolaldehyde + glycerone phosphate <-> L-Xylulose 1-phosphate | intracellular | 4.1.2.19 | EFAU004_00249 | -

Genes: EFAU004_02616, EFAU004_01269, EFAU004_02339, EFAU004_01267, EFAU004_01268, EFAU004_02021, EFAU004_02548, EFAU004_00877, EFAU004_00878, EFAU004_01494, EFAU004_02547, EFAU004_02546, EFAU004_02536, EFAU004_00255, EFAU004_00247, EFAU004_00249